Pathway: O-Antigen nucleotide sugar biosynthesis - Burkholderia sp. PAMC 28687
KEGG pathway bui00541
Organism: Burkholderia sp. PAMC 28687 (Prokaryotes > Bacteria > Betaproteobacteria > Burkholderia)
The steps and any description are KEGG's general ones. This genome's genes are matched to them by orthology.
Class: Metabolism > Glycan biosynthesis and metabolism

CMP-KDO biosynthesis, ribulose-5P => CMP-KDO (module M00063, complete in this genome):
1. D-Ribulose 5-phosphate <=> D-Arabinose 5-phosphate. D-Arabinose 5-phosphate <=> D-Ribulose 5-phosphate (R01530, EC 5.3.1.13). Catalysed by arabinose-5-phosphate isomerase: AX768_00805.
2. D-Arabinose 5-phosphate => 3-Deoxy-D-manno-octulosonate 8-phosphate. 3-Deoxy-D-manno-octulosonate 8-phosphate + Orthophosphate <=> Phosphoenolpyruvate + D-Arabinose 5-phosphate + H2O (R03254, EC 2.5.1.55). Catalysed by 2-dehydro-3-deoxyphosphooctonate aldolase (KDO 8-P synthase): AX768_05240.
3. 3-Deoxy-D-manno-octulosonate 8-phosphate => 3-Deoxy-D-manno-octulosonate. 3-Deoxy-D-manno-octulosonate 8-phosphate + H2O <=> 3-Deoxy-D-manno-octulosonate + Orthophosphate (R03350, EC 3.1.3.45). Catalysed by 3-deoxy-D-manno-octulosonate 8-phosphate phosphatase (KDO 8-P phosphatase): AX768_00800.
4. 3-Deoxy-D-manno-octulosonate => CMP-3-deoxy-D-manno-octulosonate. CTP + 3-Deoxy-D-manno-octulosonate <=> Diphosphate + CMP-3-deoxy-D-manno-octulosonate (R03351, EC 2.7.7.38). Catalysed by 3-deoxy-manno-octulosonate cytidylyltransferase (CMP-KDO synthetase): AX768_12400.

dTDP-L-Rha biosynthesis, Glc-1P => dTDP-L-Rha (module M00793, complete in this genome):
1. D-Glucose 1-phosphate => dTDP-glucose. dTTP + D-Glucose 1-phosphate <=> Diphosphate + dTDP-glucose (R02328, EC 2.7.7.24). Catalysed by glucose-1-phosphate thymidylyltransferase: AX768_12170.
2. dTDP-glucose => dTDP-4-oxo-6-deoxy-D-glucose. dTDP-glucose <=> dTDP-4-oxo-6-deoxy-D-glucose + H2O (R06513, EC 4.2.1.46). Catalysed by dTDP-glucose 4,6-dehydratase: AX768_12175.
3. dTDP-4-oxo-6-deoxy-D-glucose <=> dTDP-4-dehydro-beta-L-rhamnose (R06514, EC 5.1.3.13). Catalysed by dTDP-4-dehydrorhamnose 3,5-epimerase: AX768_12165.
4. dTDP-4-dehydro-beta-L-rhamnose => dTDP-L-rhamnose. dTDP-L-rhamnose + NADP+ <=> dTDP-4-dehydro-beta-L-rhamnose + NADPH + H+ (R02777, EC 1.1.1.133). Catalysed by dTDP-4-dehydrorhamnose reductase: AX768_09840, AX768_12160.

GDP-6-deoxy-Tal biosynthesis, GDP-Man => GDP-6-deoxy-Tal (module M01019, complete in this genome):
1. GDP-mannose => GDP-4-dehydro-6-deoxy-D-mannose. GDP-mannose <=> GDP-4-dehydro-6-deoxy-D-mannose + H2O (R00888, EC 4.2.1.47). Catalysed by GDPmannose 4,6-dehydratase: AX768_11660, AX768_12145.
2. GDP-4-dehydro-6-deoxy-D-mannose => GDP-6-deoxy-D-talose. GDP-6-deoxy-D-talose + NAD+ <=> GDP-4-dehydro-6-deoxy-D-mannose + NADH + H+ (R03396, EC 1.1.1.135). Catalysed by GDP-6-deoxy-D-talose 4-dehydrogenase: AX768_11740. Alternatively: GDP-6-deoxy-D-talose + NADP+ <=> GDP-4-dehydro-6-deoxy-D-mannose + NADPH + H+ (R03398, EC 1.1.1.135). Catalysed by GDP-6-deoxy-D-talose 4-dehydrogenase: AX768_11740.

ADP-LDmanHep biosynthesis, sedoheptulose-7P => ADP-LDmanHep (module M00064, partly present):
1. Sedoheptulose 7-phosphate => D-glycero-beta-D-manno-Heptose 7-phosphate. Reaction R05645. No gene is listed for this step.
2. D-glycero-beta-D-manno-Heptose 7-phosphate => D-glycero-beta-D-manno-Heptose 1,7-bisphosphate. ATP + D-glycero-beta-D-manno-Heptose 7-phosphate <=> ADP + D-glycero-beta-D-manno-Heptose 1,7-bisphosphate (R05646, EC 2.7.1.167). Catalysed by D-glycero-beta-D-manno-heptose-7-phosphate kinase: AX768_11200.
3. D-glycero-beta-D-manno-Heptose 1,7-bisphosphate => D-glycero-beta-D-manno-Heptose 1-phosphate. D-glycero-beta-D-manno-Heptose 1,7-bisphosphate + H2O <=> D-glycero-beta-D-manno-Heptose 1-phosphate + Orthophosphate (R05647, EC 3.1.3.82). Catalysed by D-glycero-D-manno-heptose 1,7-bisphosphate phosphatase: AX768_01840, AX768_24895.
4. D-glycero-beta-D-manno-Heptose 1-phosphate => ADP-D-glycero-beta-D-manno-heptose. ATP + D-glycero-beta-D-manno-Heptose 1-phosphate <=> Diphosphate + ADP-D-glycero-beta-D-manno-heptose (R05644, EC 2.7.7.70). Catalysed by D-glycero-beta-D-manno-heptose 1-phosphate adenylyltransferase: AX768_00330.
5. ADP-D-glycero-beta-D-manno-heptose <=> ADP-L-glycero-beta-D-manno-heptose (R05176, EC 5.1.3.20). Catalysed by ADP-L-glycero-D-manno-heptose 6-epimerase: AX768_11195.

CDP-Abe biosynthesis, Glc-1P => CDP-Abe (module M01030, partly present):
1. D-Glucose 1-phosphate <=> CDP-glucose. CTP + D-Glucose 1-phosphate <=> Diphosphate + CDP-glucose (R00956, EC 2.7.7.33). Catalysed by glucose-1-phosphate cytidylyltransferase: AX768_12100.
2. CDP-glucose => CDP-4-dehydro-6-deoxy-D-glucose. CDP-glucose <=> CDP-4-dehydro-6-deoxy-D-glucose + H2O (R02426, EC 4.2.1.45). Catalysed by CDP-glucose 4,6-dehydratase: AX768_12085.
3. CDP-4-dehydro-6-deoxy-D-glucose => CDP-4-dehydro-3,6-dideoxy-D-glucose. CDP-4-dehydro-3,6-dideoxy-D-glucose + NAD+ + H2O <=> CDP-4-dehydro-6-deoxy-D-glucose + NADH + H+ (R03391, EC 1.17.1.1). Catalysed by CDP-4-dehydro-6-deoxyglucose reductase, E3: AX768_03115. Alternatively: CDP-4-dehydro-3,6-dideoxy-D-glucose + NADP+ + H2O <=> CDP-4-dehydro-6-deoxy-D-glucose + NADPH + H+ (R03392, EC 1.17.1.1). Catalysed by CDP-4-dehydro-6-deoxyglucose reductase, E3: AX768_03115.
4. CDP-4-dehydro-3,6-dideoxy-D-glucose => CDP-abequose. Reaction R08711. No gene is listed for this step.

Und-P-alpha-L-Ara4N biosynthesis, UDP-Glc => UDP-L-Ara4FN => Und-P-alpha-L-Ara4N (module M00761, partly present):
1. UDP-glucose => UDP-glucuronate. UDP-glucose + H2O + 2 NAD+ <=> UDP-glucuronate + 2 NADH + 2 H+ (R00286, EC 1.1.1.22). Catalysed by UDPglucose 6-dehydrogenase: AX768_11205, AX768_11800.
2. UDP-glucuronate => UDP-L-Ara4O. Reaction R07658. No gene is listed for this step.
3. UDP-L-Ara4O => UDP-L-Ara4N. Reaction R07659. No gene is listed for this step.
4. UDP-L-Ara4N => UDP-L-Ara4FN. Reaction R07660. No gene is listed for this step.
5. UDP-L-Ara4FN => Undecaprenyl phosphate alpha-L-Ara4FN. UDP-L-Ara4FN + di-trans,poly-cis-Undecaprenyl phosphate <=> Undecaprenyl phosphate alpha-L-Ara4FN + UDP (R07661, EC 2.4.2.53). Catalysed by undecaprenyl-phosphate 4-deoxy-4-formamido-L-arabinose transferase: AX768_06410.
6. Undecaprenyl phosphate alpha-L-Ara4FN => Undecaprenyl phosphate alpha-L-Ara4N. Undecaprenyl phosphate alpha-L-Ara4FN + H2O <=> Undecaprenyl phosphate alpha-L-Ara4N + Formate (R07662, EC 3.5.1.-). Catalysed by undecaprenyl phosphate-alpha-L-ara4FN deformylase: AX768_06395.

UDP-GalNAcA biosynthesis, UDP-GlcNAc => UDP-GalNAcA (module M01036, partly present):
1. UDP-N-acetyl-alpha-D-glucosamine => UDP-N-acetyl-2-amino-2-deoxy-D-glucuronate. UDP-N-acetyl-alpha-D-glucosamine + 2 NAD+ + H2O <=> UDP-N-acetyl-2-amino-2-deoxy-D-glucuronate + 2 NADH + 2 H+ (R00421, EC 1.1.1.136). Catalysed by UDP-N-acetyl-D-glucosamine/UDP-N-acetyl-D-galactosamine dehydrogenase: AX768_04640.
2. UDP-N-acetyl-2-amino-2-deoxy-D-glucuronate <=> UDP-N-acetyl-D-galactosaminuronic acid. Reaction R08706. No gene is listed for this step.
3. From the substrate of step 1: UDP-N-acetyl-alpha-D-glucosamine => UDP-N-acetyl-D-galactosamine. Reaction R00418. No gene is listed for this step.
4. UDP-N-acetyl-D-galactosamine => UDP-N-acetyl-D-galactosaminuronic acid. UDP-N-acetyl-D-galactosamine + 2 NAD+ + H2O <=> UDP-N-acetyl-D-galactosaminuronic acid + 2 NADH + 2 H+ (R06894, EC 1.1.1.-). Catalysed by UDP-N-acetyl-D-glucosamine/UDP-N-acetyl-D-galactosamine dehydrogenase: AX768_04640.

Further reactions:
D-glycero-alpha-D-manno-Heptose 1,7-bisphosphate => D-glycero-alpha-D-manno-Heptose 1-phosphate. D-glycero-alpha-D-manno-Heptose 1,7-bisphosphate + H2O <=> D-glycero-alpha-D-manno-Heptose 1-phosphate + Orthophosphate (R09771, EC 3.1.3.83). Catalysed by D-glycero-D-manno-heptose 1,7-bisphosphate phosphatase: AX768_01840, AX768_24895.
GDP-4-dehydro-6-deoxy-D-mannose => GDP-L-fucose. GDP-L-fucose + NADP+ <=> GDP-4-dehydro-6-deoxy-D-mannose + NADPH + H+ (R05692, EC 1.1.1.271). Catalysed by GDP-L-fucose synthase: AX768_11655.
UDP-N-acetyl-alpha-D-glucosamine <=> UDP-N-acetyl-D-mannosamine (R00420, EC 5.1.3.14). Catalysed by UDP-N-acetylglucosamine 2-epimerase (non-hydrolysing): AX768_17565.
D-Mannose 1-phosphate <=> GDP-mannose. GTP + D-Mannose 1-phosphate <=> Diphosphate + GDP-mannose (R00885, EC 2.7.7.13). Catalysed by mannose-1-phosphate guanylyltransferase / mannose-6-phosphate isomerase: AX768_08365, cpsB (AX768_11680), cpsB (AX768_11810), cpsB (AX768_12070), AX768_12355, cpsB (AX768_16240).
D-Glucose 1-phosphate <=> UDP-glucose. UTP + D-Glucose 1-phosphate <=> Diphosphate + UDP-glucose (R00289, EC 2.7.7.9). Catalysed by UTP--glucose-1-phosphate uridylyltransferase: AX768_10295, AX768_11715.
N-Acetyl-alpha-D-glucosamine 1-phosphate => UDP-N-acetyl-alpha-D-glucosamine. UTP + N-Acetyl-alpha-D-glucosamine 1-phosphate <=> Diphosphate + UDP-N-acetyl-alpha-D-glucosamine (R00416, EC 2.7.7.23). Catalysed by bifunctional UDP-N-acetylglucosamine pyrophosphorylase / glucosamine-1-phosphate N-acetyltransferase: glmU (AX768_14940).

Modules complete in this genome:
CMP-KDO biosynthesis, ribulose-5P => CMP-KDO (M00063)
dTDP-L-Rha biosynthesis, Glc-1P => dTDP-L-Rha (M00793)
GDP-L-Fuc biosynthesis, GDP-Man => GDP-L-Fuc (M01016)
GDP-6-deoxy-Tal biosynthesis, GDP-Man => GDP-6-deoxy-Tal (M01019)
